Cysteine and methionine metabolism in Lacticaseibacillus paracasei subsp. paracasei Lpp49
Subsystem of Lactobacillus paracasei subsp. paracasei Lpp49 (Tjmoutinho/Lactobacillus), a genome-scale metabolic model of Lacticaseibacillus paracasei subsp. paracasei Lpp49. It holds 11 reactions and 14 genes.
The model file names no subsystems; reactions are grouped by the subsystem or pathway that their identifiers have in BiGG, VMH, KEGG or MetaCyc, so a group may be only a fragment of its pathway.

1. acetyl-CoA:L-serine O-acetyltransferase (rxn00423_c), EC 2.3.1.30
   Acetyl-CoA + L-Serine -> CoA + O-Acetyl-L-serine  (cytosol)
   Genes: 1256213_._3_._peg_._2866

2. O3-acetyl-L-serine:hydrogen-sulfide 2-amino-2-carboxyethyltransferase (rxn00649_c), EC 2.5.1.47, 2.5.1.65
   H2S + O-Acetyl-L-serine -> Acetate + L-Cysteine  (cytosol)
   Genes: 1256213_._3_._peg_._641

3. L-Cysteine hydrogen-sulfide-lyase (deaminating; pyruvate-forming) (rxn00566_c), EC 4.1.99.1, 4.4.1.1, 4.4.1.28
   H2O + L-Cysteine -> NH3 + Pyruvate + H+ + H2S  (cytosol)
   Genes: (1256213_._3_._peg_._2295 or 1256213_._3_._peg_._2865) or 1256213_._3_._peg_._313

4. Methylthioadenosine methylthioribohydrolase (rxn01021_c), EC 3.2.2.16, 3.2.2.9
   H2O + 5-Methylthioadenosine <-> Adenine + 5-Methylthio-D-ribose  (cytosol)
   Genes: 1256213_._3_._peg_._2065 and 1256213_._3_._peg_._2065

5. S-Adenosyl-L-homocysteine homocysteinylribohydrolase (rxn00143_c), EC 3.2.2.9
   H2O + S-Adenosyl-homocysteine <-> Adenine + S-Ribosylhomocysteine  (cytosol)
   Genes: 1256213_._3_._peg_._2065 and 1256213_._3_._peg_._2065

6. 3-Mercaptolactate:NAD+ oxidoreductase (rxn02228_c), EC 1.1.1.27
   NAD + 3-Mercaptolactate <-> NADH + H+ + Mercaptopyruvate  (cytosol)
   Genes: 1256213_._3_._peg_._1747 or 1256213_._3_._peg_._1911 or 1256213_._3_._peg_._2544 or 1256213_._3_._peg_._2586

7. S-Adenosyl-L-homocysteine hydrolase (rxn00141_c), EC 3.3.1.1
   H2O + S-Adenosyl-homocysteine <-> Homocysteine + Adenosine  (cytosol)
   Genes: 1256213_._3_._peg_._1353

8. 5-Methyltetrahydropteroyltri-L-glutamate:L-homocysteine S-methyltransferase (rxn03052_c), EC 2.1.1.14
   Homocysteine + 5-Methyltetrahydropteroyltri-L-glutamate <-> L-Methionine + Tetrahydropteroyltri-L-glutamate  (cytosol)
   Genes: 1256213_._3_._peg_._2274

9. ATP:L-methionine S-adenosyltransferase (rxn00126_c), EC 2.5.1.6
   H2O + ATP + L-Methionine -> Phosphate + PPi + S-Adenosyl-L-methionine + H+  (cytosol)
   Genes: 1256213_._3_._peg_._329

10. 5-Methyltetrahydrofolate:L-homocysteine S-methyltransferase (rxn00693_c), EC 2.1.1.13
   Homocysteine + 5-Methyltetrahydrofolate -> L-Methionine + Tetrahydrofolate  (cytosol)

11. Succinyl-CoA:L-homoserine O-succinyltransferase (rxn01304_c), EC 2.3.1.46
   Succinyl-CoA + L-Homoserine -> CoA + O-Succinyl-L-homoserine  (cytosol)
   Genes: 1256213_._3_._peg_._642